One subsystem of 1950563.0 (lanl/friendlyNets), a genome-scale metabolic model of Bacteroidales bacterium UBA4298: 17 reactions and 10 genes.
The model file names no subsystems; reactions are grouped by the subsystem or pathway that their identifiers have in BiGG, VMH, KEGG or MetaCyc, so a group may be only a fragment of its pathway.

1. (3R)-3-Hydroxybutanoyl-[acyl-carrier-protein] hydro-lyase, EC 2.3.1.85, 2.3.1.86, 4.2.1.58
   (R)-3-Hydroxyoctanoyl-[acyl-carrier protein] <=> (2E)-Octenoyl-[acp] + H2O  (cytosol)
   Genes: MDA3822730.1 or MDA3821339.1

2. (3R)-3-Hydroxybutanoyl-[acyl-carrier-protein] hydro-lyase, EC 4.2.1.58
   (R)-3-Hydroxybutanoyl-[acyl-carrier protein] <=> But-2-enoyl-[acyl-carrier protein] + H2O  (cytosol)
   Genes: MDA3822730.1 or MDA3821339.1

3. (3R)-3-Hydroxybutanoyl-[acyl-carrier-protein] hydro-lyase, EC 2.3.1.85, 2.3.1.86, 4.2.1.58
   D-3-Hydroxyhexanoyl-[acp] <=> (2E)-Hexenoyl-[acp] + H2O  (cytosol)
   Genes: MDA3822730.1 or MDA3821339.1

4. Palmitate:CoA ligase (AMP-forming), EC 6.2.1.3
   ATP + CoA + Palmitate => Palmitoyl-CoA + PPi + AMP + H+  (cytosol)
   Genes: MDA3822228.1 or MDA3822925.1 or MDA3821412.1

5. (3R)-3-Hydroxybutanoyl-[acyl-carrier-protein] hydro-lyase, EC 2.3.1.85, 2.3.1.86, 4.2.1.58
   D-3-Hydroxydodecanoyl-[acp] <=> (2E)-Dodecenoyl-[acp] + H2O  (cytosol)
   Genes: MDA3822730.1 or MDA3821339.1

6. Acetyl-CoA:carbon-dioxide ligase (ADP-forming), EC 6.4.1.2
   ATP + Acetyl-CoA + H2CO3 => ADP + Phosphate + H+ + Malonyl-CoA  (cytosol)
   Genes: MDA3823438.1 or MDA3823136.1 or MDA3823438.1 or MDA3823136.1

7. Malonyl-CoA:[acyl-carrier-protein] S-malonyltransferase, EC 2.3.1.39, 2.3.1.85, 2.3.1.86
   H+ + Malonyl-CoA + ACP => CoA + Malonyl-acyl-carrierprotein-  (cytosol)

8. butyryl-[acyl-carrier protein]:malonyl-[acyl-carrier-protein] C-acyltransferase (decarboxylating), EC 2.3.1.179, 2.3.1.180, 2.3.1.41
   Butyryl-ACP + Malonyl-acyl-carrierprotein- => 3-Oxohexanoyl-[acp] + CO2 + ACP  (cytosol)
   Genes: MDA3823424.1

9. hexanoyl-[acyl-carrier protein]:malonyl-[acyl-carrier-protein] C-acyltransferase (decarboxylating), EC 2.3.1.179, 2.3.1.180, 2.3.1.41
   Hexanoyl-ACP + H+ + Malonyl-acyl-carrierprotein- => 3-oxooctanoyl-acp + CO2 + ACP  (cytosol)
   Genes: MDA3823424.1

10. FabH, EC 2.3.1.180
   Acetyl-CoA + Malonyl-acyl-carrierprotein- => Acetoacetyl-ACP + CoA + CO2  (cytosol)
   Genes: MDA3821769.1 or MDA3822702.1

11. Decanoyl-[acyl-carrier protein]:malonyl-[acyl-carrier-protein] C-acyltransferase (decarboxylating), EC 2.3.1.179, 2.3.1.180, 2.3.1.41
   Decanoyl-ACP + Malonyl-acyl-carrierprotein- => 3-oxododecanoyl-acp + CO2 + ACP  (cytosol)
   Genes: MDA3823424.1

12. dodecanoyl-[acyl-carrier-protein]:malonyl-[acyl-carrier-protein] C-acyltransferase (decarboxylating), EC 2.3.1.179, 2.3.1.180, 2.3.1.41
   Dodecanoyl-ACP + Malonyl-acyl-carrierprotein- => 3-oxotetradecanoyl-acp + CO2 + ACP  (cytosol)
   Genes: MDA3823424.1

13. (3R)-3-Hydroxytetradecanoyl-[acyl-carrier-protein]:NADP+ oxidoreductase, EC 1.1.1.100, 2.3.1.85, 2.3.1.86
   NADPH + 3-oxotetradecanoyl-acp => NADP + HMA  (cytosol)

14. Acyl-[acyl-carrier-protein]:malonyl-[acyl-carrier-protein] C-acyltransferase (decarboxylating), EC 2.3.1.179, 2.3.1.180, 2.3.1.41
   Acetyl-ACP + Malonyl-acyl-carrierprotein- => CO2 + Acetoacetyl-ACP + ACP  (cytosol)
   Genes: MDA3823424.1

15. Tetradecanoyl-[acyl-carrier protein]:malonyl-[acyl-carrier-protein] C-acyltransferase (decarboxylating), EC 2.3.1.179, 2.3.1.180, 2.3.1.41
   Myristoyl-ACP + Malonyl-acyl-carrierprotein- => 3-oxohexadecanoyl-acp + CO2 + ACP  (cytosol)
   Genes: MDA3823424.1

16. Octanoyl-[acyl-carrier protein]:malonyl-[acyl-carrier-protein] C-acyltransferase (decarboxylating), EC 2.3.1.179, 2.3.1.180, 2.3.1.41
   Octanoyl-ACP + Malonyl-acyl-carrierprotein- => 3-oxodecanoyl-acp + CO2 + ACP  (cytosol)
   Genes: MDA3823424.1

17. (3R)-3-Hydroxypalmitoyl-[acyl-carrier-protein] hydro-lyase, EC 2.3.1.85, 2.3.1.86, 4.2.1.61
   R-3-hydroxypalmitoyl-acyl-carrierprotein- <=> (2E)-Hexadecenoyl-[acp] + H2O  (cytosol)
   Genes: MDA3822730.1 or MDA3821339.1

Subsystem: Fatty acid biosynthesis